Nostoc-punctiforme (paromita98/RECONSTRUCTION-OF-GENOME-SCALE-METABOLIC-MODEL): trehalose degradation V
Organism: Nostoc punctiforme
9 reactions and 1 gene.

reaction | equation | compartment | EC | gene rule | PMID
D-Ribose 1,5-phosphomutase | Ribose 1-phosphate <=> ribose-5-phosphate | cytosol | 5.4.2.2, 2.7.5.1 | - | -
ATP:beta-D-glucose 6-phosphotransferase | ATP + beta-D-Glucose => H+ + ADP + beta-D-Glucose 6-phosphate | cytosol | 2.7.1.1, 2.7.1.2 | - | -
alpha-D-glucose 1,6-phosphomutase | Glucose-1-phosphate <=> beta-D-Glucose 6-phosphate | cytosol | 5.4.2.2, 2.7.5.1 | - | -
alpha-D-Hexose 1-phosphate 1,6-phosphomutase | alpha-D-Hexose 1-phosphate <=> alpha-D-Hexose 6-phosphate | cytosol | 5.4.2.2, 2.7.5.1 | - | -
alpha,alpha-trehalose:phosphate alpha-D-glucosyltransferase | Phosphate + TRHL => D-Glucose + Glucose-1-phosphate | cytosol | 2.4.1.231 | NC_010628_1_6135542_6137746 | -
ATP:D-glucose 6-phosphotransferase | D-Glucose + ATP => H+ + ADP + D-glucose-6-phosphate | cytosol | 2.7.1.1, 2.7.1.2 | - | -
alpha-D-Glucose 1-phosphate 1,6-phosphomutase | Glucose-1-phosphate <=> D-glucose-6-phosphate | cytosol | 5.4.2.2, 2.7.5.1 | - | -
D-Ribose 1,5-phosphomutase | Ribose 1-phosphate <=> alpha-D-Ribose 5-phosphate | cytosol | 5.4.2.2, 2.7.5.1 | - | -
ATP:alpha-D-glucose 6-phosphotransferase | ATP + ALPHA-D-GLUCOSE => H+ + ADP + 6-O-phosphonato-alpha-D-glucopyranose | cytosol | 2.7.1.1, 2.7.1.2 | - | -